Arginine and proline metabolism - Lacticaseibacillus rhamnosus ATCC 8530
KEGG pathway lra00330
Organism: Lacticaseibacillus rhamnosus ATCC 8530 (Prokaryotes > Bacteria > Bacilli > Lacticaseibacillus)
Genes are placed on KEGG's reference pathway by orthology. The organism may not use every step.
Class: Metabolism > Amino acid metabolism

Proline biosynthesis, glutamate => proline (module M00015, complete in this genome)
Step 1: L-Glutamate => L-Glutamyl 5-phosphate. ATP + L-Glutamate <=> ADP + L-Glutamyl 5-phosphate (R00239, EC 2.7.2.11). Catalysed by glutamate 5-kinase: proB (LRHK_2370).
Step 2: L-Glutamyl 5-phosphate => L-Glutamate 5-semialdehyde. L-Glutamate 5-semialdehyde + Orthophosphate + NADP+ <=> L-Glutamyl 5-phosphate + NADPH + H+ (R03313, EC 1.2.1.41). Catalysed by glutamate-5-semialdehyde dehydrogenase: proA (LRHK_2369).
Step 3: L-Glutamate 5-semialdehyde <=> (S)-1-Pyrroline-5-carboxylate. L-Glutamate 5-semialdehyde <=> (S)-1-Pyrroline-5-carboxylate + H2O (R03314). Non-enzymatic.
Step 4: (S)-1-Pyrroline-5-carboxylate <=> L-Proline. L-Proline + NADP+ <=> (S)-1-Pyrroline-5-carboxylate + NADPH + H+ (R01251, EC 1.5.1.2). Catalysed by pyrroline-5-carboxylate reductase: proC (LRHK_1839).

Further reactions
* (S)-1-Pyrroline-5-carboxylate <=> L-Proline. L-Proline + NAD+ <=> (S)-1-Pyrroline-5-carboxylate + NADH + H+ (R01248, EC 1.5.1.2). Catalysed by pyrroline-5-carboxylate reductase: proC.
* L-Ornithine => Putrescine. L-Ornithine <=> Putrescine + CO2 (R00670, EC 4.1.1.17). Catalysed by ornithine decarboxylase: LRHK_1670.
* 4-Guanidinobutanamide => 4-Guanidinobutanoate. 4-Guanidinobutanamide + H2O <=> 4-Guanidinobutanoate + Ammonia (R03180, EC 3.5.1.4). Catalysed by amidase: LRHK_2290.
* L-1-Pyrroline-3-hydroxy-5-carboxylate => Hydroxyproline. Hydroxyproline + NAD+ <=> L-1-Pyrroline-3-hydroxy-5-carboxylate + NADH + H+ (R03291, EC 1.5.1.2). Catalysed by pyrroline-5-carboxylate reductase: proC.
* L-1-Pyrroline-3-hydroxy-5-carboxylate => Hydroxyproline. Hydroxyproline + NADP+ <=> L-1-Pyrroline-3-hydroxy-5-carboxylate + NADPH + H+ (R03293, EC 1.5.1.2). Catalysed by pyrroline-5-carboxylate reductase: proC.
* Peptide => L-Proline. Peptide + H2O <=> L-Proline + Peptide (R00135, EC 3.4.11.5). Catalysed by proline iminopeptidase: LRHK_1972, LRHK_2602, pip (LRHK_2699), LRHK_732.

Modules complete in this genome
* Proline biosynthesis, glutamate => proline (M00015)
